A KEGG organism pathway
Organism: Sphingomonas sp. LM7 (Prokaryotes > Bacteria > Alphaproteobacteria > Sphingomonas)
Derived from the reference map by orthology, which does not show that the pathway is active here.

## Reaction sequence 1
1) 5-Phospho-alpha-D-ribose 1-diphosphate <=> 1-(5-Phospho-D-ribosyl)-ATP. 1-(5-Phospho-D-ribosyl)-ATP + Diphosphate <=> ATP + 5-Phospho-alpha-D-ribose 1-diphosphate (R01071, EC 2.4.2.17). Catalysed by ATP phosphoribosyltransferase: BXU08_17460; ATP phosphoribosyltransferase regulatory subunit: BXU08_15735.
2) 1-(5-Phospho-D-ribosyl)-ATP => Phosphoribosyl-AMP. 1-(5-Phospho-D-ribosyl)-ATP + H2O <=> Phosphoribosyl-AMP + Diphosphate (R04035, EC 3.6.1.31). Catalysed by phosphoribosyl-ATP pyrophosphohydrolase: BXU08_11045.
3) Phosphoribosyl-AMP => 5-(5-Phospho-D-ribosylaminoformimino)-1-(5-phosphoribosyl)-imidazole-4-carboxamide. Phosphoribosyl-AMP + H2O <=> 5-(5-Phospho-D-ribosylaminoformimino)-1-(5-phosphoribosyl)-imidazole-4-carboxamide (R04037, EC 3.5.4.19). Catalysed by phosphoribosyl-AMP cyclohydrolase: BXU08_04950.
4) 5-(5-Phospho-D-ribosylaminoformimino)-1-(5-phosphoribosyl)-imidazole-4-carboxamide <=> N-(5'-Phospho-D-1'-ribulosylformimino)-5-amino-1-(5''-phospho-D-ribosyl)-4-imidazolecarboxamide (R04640, EC 5.3.1.16). Catalysed by phosphoribosylformimino-5-aminoimidazole carboxamide ribotide isomerase: BXU08_11025.
5) N-(5'-Phospho-D-1'-ribulosylformimino)-5-amino-1-(5''-phospho-D-ribosyl)-4-imidazolecarboxamide => D-erythro-1-(Imidazol-4-yl)glycerol 3-phosphate. N-(5'-Phospho-D-1'-ribulosylformimino)-5-amino-1-(5''-phospho-D-ribosyl)-4-imidazolecarboxamide + L-Glutamine <=> D-erythro-1-(Imidazol-4-yl)glycerol 3-phosphate + 1-(5'-Phosphoribosyl)-5-amino-4-imidazolecarboxamide + L-Glutamate (R04558, EC 4.3.2.10). Catalysed by imidazole glycerol-phosphate synthase subunit HisF: BXU08_11030, BXU08_19445; imidazole glycerol-phosphate synthase subunit HisH: BXU08_11020, BXU08_19450.
6) D-erythro-1-(Imidazol-4-yl)glycerol 3-phosphate => 3-(Imidazol-4-yl)-2-oxopropyl phosphate. D-erythro-1-(Imidazol-4-yl)glycerol 3-phosphate <=> 3-(Imidazol-4-yl)-2-oxopropyl phosphate + H2O (R03457, EC 4.2.1.19). Catalysed by imidazoleglycerol-phosphate dehydratase: BXU08_11010.
7) 3-(Imidazol-4-yl)-2-oxopropyl phosphate <=> L-Histidinol phosphate. L-Histidinol phosphate + 2-Oxoglutarate <=> 3-(Imidazol-4-yl)-2-oxopropyl phosphate + L-Glutamate (R03243, EC 2.6.1.9). Catalysed by histidinol-phosphate aminotransferase: BXU08_13925.
8) L-Histidinol phosphate => L-Histidinol. L-Histidinol phosphate + H2O <=> L-Histidinol + Orthophosphate (R03013, EC 3.1.3.15). Catalysed by histidinol-phosphatase: BXU08_13275.
9) L-Histidinol => L-Histidinal. L-Histidinol + NAD+ <=> L-Histidinal + NADH + H+ (R03012, EC 1.1.1.23). Catalysed by histidinol dehydrogenase: BXU08_17465.
10) L-Histidinal => L-Histidine. L-Histidinal + H2O + NAD+ <=> L-Histidine + NADH + H+ (R01163, EC 1.1.1.23). Catalysed by histidinol dehydrogenase: BXU08_17465.

## Reaction sequence 2
1) L-Histidine => Urocanate. L-Histidine <=> Urocanate + Ammonia (R01168, EC 4.3.1.3). Catalysed by histidine ammonia-lyase: BXU08_11660.
2) Urocanate => 4-Imidazolone-5-propanoate. 4-Imidazolone-5-propanoate <=> Urocanate + H2O (R02914, EC 4.2.1.49). Catalysed by urocanate hydratase: BXU08_11670.
3) 4-Imidazolone-5-propanoate => N-Formimino-L-glutamate. 4-Imidazolone-5-propanoate + H2O <=> N-Formimino-L-glutamate (R02288, EC 3.5.2.7). Catalysed by imidazolonepropionase: BXU08_11655.
4) N-Formimino-L-glutamate => N-Formyl-L-glutamate. N-Formimino-L-glutamate + H2O <=> N-Formyl-L-glutamate + Ammonia (R02286, EC 3.5.3.13). Catalysed by formimidoylglutamate deiminase: BXU08_11650.
5) N-Formyl-L-glutamate => L-Glutamate. N-Formyl-L-glutamate + H2O <=> Formate + L-Glutamate (R00525, EC 3.5.1.68). Catalysed by N-formylglutamate deformylase: BXU08_11665.

## Further reactions
- L-Histidine => Hercynine. L-Histidine + 3 S-Adenosyl-L-methionine + H+ <=> Hercynine + 3 S-Adenosyl-L-homocysteine (R01169, EC 2.1.1.44). Catalysed by L-histidine Nalpha-methyltransferase: BXU08_15120.
- Imidazole-4-acetaldehyde => Imidazole-4-acetate. Imidazole-4-acetaldehyde + NAD+ + H2O <=> Imidazole-4-acetate + NADH + H+ (R04065, EC 1.2.1.3). Catalysed by aldehyde dehydrogenase (NAD+): BXU08_09395.
- N-Methylhistamine => Methylimidazole acetaldehyde. N-Methylhistamine + H2O + Oxygen <=> Methylimidazole acetaldehyde + Ammonia + Hydrogen peroxide (R04674, EC 1.4.3.4). Catalysed by monoamine oxidase: BXU08_02610, BXU08_13930.

## Compounds on the reference map, across all species
L-Glutamate; 2-Oxoglutarate; L-Aspartate; 5-Phospho-alpha-D-ribose 1-diphosphate; L-Histidine; Carnosine; Histamine; N-Formimino-L-glutamate; Urocanate; L-Histidinol; N-Formyl-L-aspartate; N-Formyl-L-glutamate; L-Histidinol phosphate; N(pi)-Methyl-L-histidine; beta-Alanyl-N(pi)-methyl-L-histidine; 3-(Imidazol-4-yl)-2-oxopropyl phosphate; L-Histidinal; 1-(5-Phospho-D-ribosyl)-ATP; Phosphoribosyl-AMP; Imidazole-4-acetate; Imidazol-5-yl-pyruvate; N-Formimino-L-aspartate; 4-Imidazolone-5-propanoate; 1-(5-Phosphoribosyl)imidazole-4-acetate; D-erythro-1-(Imidazol-4-yl)glycerol 3-phosphate; 1-(5'-Phosphoribosyl)-5-amino-4-imidazolecarboxamide; 5-(5-Phospho-D-ribosylaminoformimino)-1-(5-phosphoribosyl)-imidazole-4-carboxamide; N-(5'-Phospho-D-1'-ribulosylformimino)-5-amino-1-(5''-phospho-D-ribosyl)-4-imidazolecarboxamide; N-Methylhistamine; Imidazole-4-acetaldehyde; (1-Ribosylimidazole)-4-acetate; 4-Imidazolone-5-acetate; 4-(beta-Acetylaminoethyl)imidazole; Hydantoin-5-propionate; Imidazole lactate; Ergothioneine; Thiourocanic acid; 4-Oxoglutaramate; Hercynine; Methylimidazole acetaldehyde; Methylimidazoleacetic acid; N-Carbamyl-L-glutamate; Isoglutamine; Formylisoglutamine; Dihydrourocanate; S-(Hercyn-2-yl)-L-cysteine S-oxide; gamma-L-Glutamyl-S-(hercyn-2-yl)-L-cysteine S-oxide

Name of this pathway: Histidine metabolism - Sphingomonas sp. LM7
KEGG pathway splm00340
Class: Metabolism > Amino acid metabolism

## Modules complete in this genome
- Histidine biosynthesis, PRPP => histidine (M00026)
- Histidine degradation, histidine => N-formiminoglutamate => glutamate (M00045)

## Related pathways
- Pentose phosphate pathway; Purine metabolism; Alanine, aspartate and glutamate metabolism
